Biosynthesis of secondary metabolites - Shewanella oncorhynchi (part 1 of 3)
KEGG pathway sog01110
Organism: Shewanella oncorhynchi (Prokaryotes > Bacteria > other Gammaproteobacteria > Shewanella)
The steps and any description are KEGG's general ones. This genome's genes are matched to them by orthology.
Class: Pathway map

[Heme biosynthesis, plants and bacteria, glutamate => heme (module M00121, complete in this genome)]
Step 1: L-Glutamate <=> L-Glutamyl-tRNA(Glu). tRNA(Glu) + L-Glutamate + ATP <=> L-Glutamyl-tRNA(Glu) + Diphosphate + AMP (R05578, EC 6.1.1.17). Catalysed by glutamyl-tRNA synthetase: gltX (RA178_07935).
Step 2: L-Glutamyl-tRNA(Glu) <=> (S)-4-Amino-5-oxopentanoate. L-Glutamyl-tRNA(Glu) + NADPH + H+ <=> (S)-4-Amino-5-oxopentanoate + tRNA(Glu) + NADP+ (R04109, EC 1.2.1.70). Catalysed by glutamyl-tRNA reductase: hemA (RA178_18235).
Step 3: (S)-4-Amino-5-oxopentanoate <=> 5-Aminolevulinate. 5-Aminolevulinate <=> (S)-4-Amino-5-oxopentanoate (R02272, EC 5.4.3.8). Catalysed by glutamate-1-semialdehyde 2,1-aminomutase: hemL (RA178_16350).
Step 4: 5-Aminolevulinate <=> Porphobilinogen. 2 5-Aminolevulinate <=> Porphobilinogen + 2 H2O (R00036, EC 4.2.1.24). Catalysed by porphobilinogen synthase: hemB (RA178_02260), hemB (RA178_12940).
Step 5: Porphobilinogen <=> Hydroxymethylbilane. 4 Porphobilinogen + H2O <=> Hydroxymethylbilane + 4 Ammonia (R00084, EC 2.5.1.61). Catalysed by hydroxymethylbilane synthase: hemC (RA178_20025).
Step 6: Hydroxymethylbilane <=> Uroporphyrinogen III. Hydroxymethylbilane <=> Uroporphyrinogen III + H2O (R03165, EC 4.2.1.75). Catalysed by uroporphyrinogen-III synthase: RA178_20030.
Step 7: Uroporphyrinogen III <=> Coproporphyrinogen III. Uroporphyrinogen III <=> Coproporphyrinogen III + 4 CO2 (R03197, EC 4.1.1.37). Catalysed by uroporphyrinogen decarboxylase: hemE (RA178_19735).
Step 8: Coproporphyrinogen III <=> Protoporphyrinogen IX. Coproporphyrinogen III + Oxygen <=> Protoporphyrinogen IX + 2 CO2 + 2 H2O (R03220, EC 1.3.3.3). Catalysed by coproporphyrinogen III oxidase: hemF (RA178_00190). Alternatively: Coproporphyrinogen III + 2 S-Adenosyl-L-methionine <=> Protoporphyrinogen IX + 2 CO2 + 2 L-Methionine + 2 5'-Deoxyadenosine (R06895, EC 1.3.98.3). Catalysed by oxygen-independent coproporphyrinogen III oxidase: hemN (RA178_21935).
Step 9: Protoporphyrinogen IX <=> Protoporphyrin. Protoporphyrinogen IX + 3 Quinone <=> Protoporphyrin + 3 Hydroquinone (R09489, EC 1.3.5.3). Catalysed by menaquinone-dependent protoporphyrinogen oxidase: hemG (RA178_00125), hemG (RA178_00135), hemG (RA178_04530).
Step 10: Protoporphyrin <=> Heme. Protoporphyrin + Fe2+ <=> Heme + 2 H+ (R00310, EC 4.98.1.1). Catalysed by protoporphyrin/coproporphyrin ferrochelatase: hemH (RA178_06840), hemH (RA178_09260).

[Valine/isoleucine biosynthesis, pyruvate => valine / 2-oxobutanoate => isoleucine (module M00019, complete in this genome)]
Step 1: Pyruvate <=> (S)-2-Acetolactate. (S)-2-Acetolactate + CO2 <=> 2 Pyruvate (R00226, EC 2.2.1.6). Catalysed by acetolactate synthase I/II/III large subunit: RA178_07155, RA178_10580, ilvG (RA178_20210); acetolactate synthase I/III small subunit: ilvN (RA178_10575); acetolactate synthase II small subunit: ilvM (RA178_20205).
Step 2: (S)-2-Acetolactate <=> 3-Hydroxy-3-methyl-2-oxobutanoic acid (R05071, EC 1.1.1.86). Catalysed by ketol-acid reductoisomerase: ilvC (RA178_20215).
Step 3: 3-Hydroxy-3-methyl-2-oxobutanoic acid <=> (R)-2,3-Dihydroxy-3-methylbutanoate. (R)-2,3-Dihydroxy-3-methylbutanoate + NADP+ <=> 3-Hydroxy-3-methyl-2-oxobutanoic acid + NADPH + H+ (R04440, EC 1.1.1.86). Catalysed by ketol-acid reductoisomerase: ilvC.
- Alternative to steps 2-3: (S)-2-Acetolactate => (R)-2,3-Dihydroxy-3-methylbutanoate. (R)-2,3-Dihydroxy-3-methylbutanoate + NADP+ <=> (S)-2-Acetolactate + NADPH + H+ (R04439, EC 1.1.1.86). Catalysed by ketol-acid reductoisomerase: ilvC.
Step 4: (R)-2,3-Dihydroxy-3-methylbutanoate <=> 3-Methyl-2-oxobutanoic acid. (R)-2,3-Dihydroxy-3-methylbutanoate <=> 3-Methyl-2-oxobutanoic acid + H2O (R04441, EC 4.2.1.9). Catalysed by dihydroxy-acid dehydratase: ilvD (RA178_20200).
Step 5: 3-Methyl-2-oxobutanoic acid <=> L-Valine. L-Valine + 2-Oxoglutarate <=> 3-Methyl-2-oxobutanoic acid + L-Glutamate (R01214, EC 2.6.1.42). Catalysed by branched-chain amino acid aminotransferase: RA178_01615.
Step 6: New starting compound: 2-Oxobutanoate <=> (S)-2-Aceto-2-hydroxybutanoate. Pyruvate + 2-Oxobutanoate <=> (S)-2-Aceto-2-hydroxybutanoate + CO2 (R08648, EC 2.2.1.6). Catalysed by acetolactate synthase I/II/III large subunit: RA178_07155, RA178_10580, ilvG; acetolactate synthase I/III small subunit: ilvN; acetolactate synthase II small subunit: ilvM.
Step 7: (S)-2-Aceto-2-hydroxybutanoate <=> (R)-3-Hydroxy-3-methyl-2-oxopentanoate (R05069, EC 1.1.1.86). Catalysed by ketol-acid reductoisomerase: ilvC.
Step 8: (R)-3-Hydroxy-3-methyl-2-oxopentanoate <=> (R)-2,3-Dihydroxy-3-methylpentanoate. (R)-2,3-Dihydroxy-3-methylpentanoate + NADP+ <=> (R)-3-Hydroxy-3-methyl-2-oxopentanoate + NADPH + H+ (R05068, EC 1.1.1.86). Catalysed by ketol-acid reductoisomerase: ilvC.
Step 9: (R)-2,3-Dihydroxy-3-methylpentanoate <=> (S)-3-Methyl-2-oxopentanoic acid. (R)-2,3-Dihydroxy-3-methylpentanoate <=> (S)-3-Methyl-2-oxopentanoic acid + H2O (R05070, EC 4.2.1.9). Catalysed by dihydroxy-acid dehydratase: ilvD.
Step 10: (S)-3-Methyl-2-oxopentanoic acid <=> L-Isoleucine. L-Isoleucine + 2-Oxoglutarate <=> (S)-3-Methyl-2-oxopentanoic acid + L-Glutamate (R02199, EC 2.6.1.42). Catalysed by branched-chain amino acid aminotransferase: RA178_01615.

[Histidine biosynthesis, PRPP => histidine (module M00026, complete in this genome)]
Step 1: 5-Phospho-alpha-D-ribose 1-diphosphate <=> 1-(5-Phospho-D-ribosyl)-ATP. 1-(5-Phospho-D-ribosyl)-ATP + Diphosphate <=> ATP + 5-Phospho-alpha-D-ribose 1-diphosphate (R01071, EC 2.4.2.17). Catalysed by ATP phosphoribosyltransferase: hisG (RA178_10415).
Step 2: 1-(5-Phospho-D-ribosyl)-ATP <=> Phosphoribosyl-AMP. 1-(5-Phospho-D-ribosyl)-ATP + H2O <=> Phosphoribosyl-AMP + Diphosphate (R04035, EC 3.6.1.31). Catalysed by phosphoribosyl-AMP cyclohydrolase / phosphoribosyl-ATP pyrophosphohydrolase: hisIE (RA178_10380).
Step 3: Phosphoribosyl-AMP <=> 5-(5-Phospho-D-ribosylaminoformimino)-1-(5-phosphoribosyl)-imidazole-4-carboxamide. Phosphoribosyl-AMP + H2O <=> 5-(5-Phospho-D-ribosylaminoformimino)-1-(5-phosphoribosyl)-imidazole-4-carboxamide (R04037, EC 3.5.4.19). Catalysed by phosphoribosyl-AMP cyclohydrolase / phosphoribosyl-ATP pyrophosphohydrolase: hisIE.
Step 4: 5-(5-Phospho-D-ribosylaminoformimino)-1-(5-phosphoribosyl)-imidazole-4-carboxamide <=> N-(5'-Phospho-D-1'-ribulosylformimino)-5-amino-1-(5''-phospho-D-ribosyl)-4-imidazolecarboxamide (R04640, EC 5.3.1.16). Catalysed by phosphoribosylformimino-5-aminoimidazole carboxamide ribotide isomerase: hisA (RA178_10390).
Step 5: N-(5'-Phospho-D-1'-ribulosylformimino)-5-amino-1-(5''-phospho-D-ribosyl)-4-imidazolecarboxamide <=> D-erythro-1-(Imidazol-4-yl)glycerol 3-phosphate. N-(5'-Phospho-D-1'-ribulosylformimino)-5-amino-1-(5''-phospho-D-ribosyl)-4-imidazolecarboxamide + L-Glutamine <=> D-erythro-1-(Imidazol-4-yl)glycerol 3-phosphate + 1-(5'-Phosphoribosyl)-5-amino-4-imidazolecarboxamide + L-Glutamate (R04558, EC 4.3.2.10). Catalysed by imidazole glycerol-phosphate synthase subunit HisF: hisF (RA178_10385); imidazole glycerol-phosphate synthase subunit HisH: hisH (RA178_10395).
Step 6: D-erythro-1-(Imidazol-4-yl)glycerol 3-phosphate <=> 3-(Imidazol-4-yl)-2-oxopropyl phosphate. D-erythro-1-(Imidazol-4-yl)glycerol 3-phosphate <=> 3-(Imidazol-4-yl)-2-oxopropyl phosphate + H2O (R03457, EC 4.2.1.19). Catalysed by imidazoleglycerol-phosphate dehydratase / histidinol-phosphatase: hisB (RA178_10400).
Step 7: 3-(Imidazol-4-yl)-2-oxopropyl phosphate <=> L-Histidinol phosphate. L-Histidinol phosphate + 2-Oxoglutarate <=> 3-(Imidazol-4-yl)-2-oxopropyl phosphate + L-Glutamate (R03243, EC 2.6.1.9). Catalysed by histidinol-phosphate aminotransferase: hisC (RA178_10405).
Step 8: L-Histidinol phosphate <=> L-Histidinol. L-Histidinol phosphate + H2O <=> L-Histidinol + Orthophosphate (R03013, EC 3.1.3.15). Catalysed by imidazoleglycerol-phosphate dehydratase / histidinol-phosphatase: hisB.
Step 9: L-Histidinol <=> L-Histidinal. L-Histidinol + NAD+ <=> L-Histidinal + NADH + H+ (R03012, EC 1.1.1.23). Catalysed by histidinol dehydrogenase: hisD (RA178_10410).
Step 10: L-Histidinal <=> L-Histidine. L-Histidinal + H2O + NAD+ <=> L-Histidine + NADH + H+ (R01163, EC 1.1.1.23). Catalysed by histidinol dehydrogenase: hisD.

[Riboflavin biosynthesis, plants and bacteria, GTP => riboflavin/FMN/FAD (module M00125, complete in this genome)]
Step 1: GTP <=> 2,5-Diamino-6-(5-phospho-D-ribosylamino)pyrimidin-4(3H)-one. GTP + 4 H2O <=> Formate + 2,5-Diamino-6-(5-phospho-D-ribosylamino)pyrimidin-4(3H)-one + 2 Orthophosphate (R00425, EC 3.5.4.25). Catalysed by GTP cyclohydrolase II: ribA (RA178_14080); 3,4-dihydroxy 2-butanone 4-phosphate synthase / GTP cyclohydrolase II: ribBA (RA178_05940).
Step 2: 2,5-Diamino-6-(5-phospho-D-ribosylamino)pyrimidin-4(3H)-one <=> 5-Amino-6-(5'-phosphoribosylamino)uracil. 2,5-Diamino-6-(5-phospho-D-ribosylamino)pyrimidin-4(3H)-one + H2O <=> 5-Amino-6-(5'-phosphoribosylamino)uracil + Ammonia (R03459, EC 3.5.4.26). Catalysed by diaminohydroxyphosphoribosylaminopyrimidine deaminase / 5-amino-6-(5-phosphoribosylamino)uracil reductase: ribD (RA178_05930).
Step 3: 5-Amino-6-(5'-phosphoribosylamino)uracil <=> 5-Amino-6-(5'-phospho-D-ribitylamino)uracil. 5-Amino-6-(5'-phospho-D-ribitylamino)uracil + NADP+ <=> 5-Amino-6-(5'-phosphoribosylamino)uracil + NADPH + H+ (R03458, EC 1.1.1.193). Catalysed by diaminohydroxyphosphoribosylaminopyrimidine deaminase / 5-amino-6-(5-phosphoribosylamino)uracil reductase: ribD.
Step 4: 5-Amino-6-(5'-phospho-D-ribitylamino)uracil <=> 5-Amino-6-(1-D-ribitylamino)uracil. 5-Amino-6-(5'-phospho-D-ribitylamino)uracil + H2O <=> 5-Amino-6-(1-D-ribitylamino)uracil + Orthophosphate (R07280, EC 3.1.3.104). Catalysed by FMN hydrolase / 5-amino-6-(5-phospho-D-ribitylamino)uracil phosphatase: RA178_19985.
Step 5: New starting compound: D-Ribulose 5-phosphate <=> L-3,4-Dihydroxybutan-2-one 4-phosphate. D-Ribulose 5-phosphate <=> L-3,4-Dihydroxybutan-2-one 4-phosphate + Formate (R07281, EC 4.1.99.12). Catalysed by 3,4-dihydroxy 2-butanone 4-phosphate synthase: ribB (RA178_00705); 3,4-dihydroxy 2-butanone 4-phosphate synthase / GTP cyclohydrolase II: ribBA.
Step 6: 5-Amino-6-(1-D-ribitylamino)uracil + L-3,4-Dihydroxybutan-2-one 4-phosphate <=> 6,7-Dimethyl-8-(D-ribityl)lumazine. 5-Amino-6-(1-D-ribitylamino)uracil + L-3,4-Dihydroxybutan-2-one 4-phosphate <=> 6,7-Dimethyl-8-(D-ribityl)lumazine + 2 H2O + Orthophosphate (R04457, EC 2.5.1.78). Catalysed by 6,7-dimethyl-8-ribityllumazine synthase: ribE (RA178_05945).
Step 7: 6,7-Dimethyl-8-(D-ribityl)lumazine <=> Riboflavin. 2 6,7-Dimethyl-8-(D-ribityl)lumazine <=> Riboflavin + 5-Amino-6-(1-D-ribitylamino)uracil (R00066, EC 2.5.1.9). Catalysed by riboflavin synthase: RA178_05935, RA178_11485.
Step 8: Riboflavin <=> FMN. ATP + Riboflavin <=> ADP + FMN (R00549, EC 2.7.1.26). Catalysed by riboflavin kinase / FMN adenylyltransferase: ribF (RA178_16695).
Step 9: FMN <=> FAD. ATP + FMN <=> Diphosphate + FAD (R00161, EC 2.7.7.2). Catalysed by riboflavin kinase / FMN adenylyltransferase: ribF.

[Menaquinone biosynthesis, chorismate (+ polyprenyl-PP) => menaquinol (module M00116, complete in this genome)]
Step 1: Chorismate <=> Isochorismate (R01717, EC 5.4.4.2). Catalysed by menaquinone-specific isochorismate synthase: RA178_21760.
Step 2: Isochorismate <=> 2-Succinyl-5-enolpyruvyl-6-hydroxy-3-cyclohexene-1-carboxylate. Isochorismate + 2-Oxoglutarate <=> 2-Succinyl-5-enolpyruvyl-6-hydroxy-3-cyclohexene-1-carboxylate + CO2 (R08165, EC 2.2.1.9). Catalysed by 2-succinyl-5-enolpyruvyl-6-hydroxy-3-cyclohexene-1-carboxylate synthase: menD (RA178_21135).
Step 3: 2-Succinyl-5-enolpyruvyl-6-hydroxy-3-cyclohexene-1-carboxylate <=> (1R,6R)-6-Hydroxy-2-succinylcyclohexa-2,4-diene-1-carboxylate. 2-Succinyl-5-enolpyruvyl-6-hydroxy-3-cyclohexene-1-carboxylate <=> (1R,6R)-6-Hydroxy-2-succinylcyclohexa-2,4-diene-1-carboxylate + Pyruvate (R08166, EC 4.2.99.20). Catalysed by 2-succinyl-6-hydroxy-2,4-cyclohexadiene-1-carboxylate synthase: menH (RA178_21140).
Step 4: (1R,6R)-6-Hydroxy-2-succinylcyclohexa-2,4-diene-1-carboxylate <=> 2-Succinylbenzoate. 2-Succinylbenzoate + H2O <=> (1R,6R)-6-Hydroxy-2-succinylcyclohexa-2,4-diene-1-carboxylate (R04031, EC 4.2.1.113). Catalysed by o-succinylbenzoate synthase: menC (RA178_21145).
Step 5: 2-Succinylbenzoate <=> 2-Succinylbenzoyl-CoA. ATP + 2-Succinylbenzoate + CoA <=> AMP + Diphosphate + 2-Succinylbenzoyl-CoA (R04030, EC 6.2.1.26). Catalysed by o-succinylbenzoate---CoA ligase: menE (RA178_21150).
Step 6: 2-Succinylbenzoyl-CoA <=> 1,4-Dihydroxy-2-naphthoyl-CoA. 2-Succinylbenzoyl-CoA <=> 1,4-Dihydroxy-2-naphthoyl-CoA + H2O (R07263, EC 4.1.3.36). Catalysed by naphthoate synthase: RA178_21985.
Step 7: 1,4-Dihydroxy-2-naphthoyl-CoA <=> 1,4-Dihydroxy-2-naphthoate. 1,4-Dihydroxy-2-naphthoyl-CoA + H2O <=> 1,4-Dihydroxy-2-naphthoate + CoA (R07262, EC 3.1.2.28). Catalysed by 1,4-dihydroxy-2-naphthoyl-CoA hydrolase: RA178_17500.
Step 8: 1,4-Dihydroxy-2-naphthoate + all-trans-Polyprenyl diphosphate <=> Demethylmenaquinol. all-trans-Polyprenyl diphosphate + 1,4-Dihydroxy-2-naphthoate <=> Demethylmenaquinol + Diphosphate + CO2 (R10757, EC 2.5.1.74). Catalysed by 1,4-dihydroxy-2-naphthoate polyprenyltransferase: RA178_07840.
Step 9: Demethylmenaquinol <=> Menaquinol. Demethylmenaquinol + S-Adenosyl-L-methionine <=> Menaquinol + S-Adenosyl-L-homocysteine (R09736, EC 2.1.1.163). Catalysed by demethylmenaquinone methyltransferase / 2-methoxy-6-polyprenyl-1,4-benzoquinol methylase: ubiE (RA178_02305).

[Ubiquinone biosynthesis, prokaryotes, chorismate (+ polyprenyl-PP) => ubiquinol (module M00117, complete in this genome)]
Step 1: Chorismate <=> 4-Hydroxybenzoate. 4-Hydroxybenzoate + Pyruvate <=> Chorismate (R01302, EC 4.1.3.40). Catalysed by chorismate lyase: RA178_00660.
Step 2: 4-Hydroxybenzoate + all-trans-Polyprenyl diphosphate <=> 4-Hydroxy-3-polyprenylbenzoate. all-trans-Polyprenyl diphosphate + 4-Hydroxybenzoate <=> 4-Hydroxy-3-polyprenylbenzoate + Diphosphate (R05000, EC 2.5.1.39). Catalysed by 4-hydroxybenzoate polyprenyltransferase: ubiA (RA178_19575).
Step 3: 4-Hydroxy-3-polyprenylbenzoate <=> 2-Polyprenylphenol. 2-Polyprenylphenol + CO2 <=> 4-Hydroxy-3-polyprenylbenzoate (R04985, EC 4.1.1.98). Catalysed by 4-hydroxy-3-polyprenylbenzoate decarboxylase: ubiD (RA178_19440); flavin prenyltransferase: RA178_18115.
Step 4: 2-Polyprenylphenol <=> 2-Polyprenyl-6-hydroxyphenol. 2-Polyprenylphenol + NADPH + H+ + Oxygen <=> 2-Polyprenyl-6-hydroxyphenol + NADP+ + H2O (R08768, EC 1.14.13.240). Catalysed by 2-polyprenylphenol 6-hydroxylase: RA178_18555.
Step 5: 2-Polyprenyl-6-hydroxyphenol <=> 2-Polyprenyl-6-methoxyphenol. 2-Polyprenyl-6-hydroxyphenol + S-Adenosyl-L-methionine <=> 2-Polyprenyl-6-methoxyphenol + S-Adenosyl-L-homocysteine (R08769, EC 2.1.1.222). Catalysed by 2-polyprenyl-6-hydroxyphenyl methylase / 3-demethylubiquinone-9 3-methyltransferase: ubiG (RA178_11110).
Step 6: 2-Polyprenyl-6-methoxyphenol <=> 2-Methoxy-6-all-trans-polyprenyl-1,4-benzoquinol. 2-Polyprenyl-6-methoxyphenol + Oxygen <=> 2-Methoxy-6-all-trans-polyprenyl-1,4-benzoquinol + H2O (R12658, EC 1.14.13.-). Catalysed by 2-octaprenyl-6-methoxyphenol hydroxylase: ubiH (RA178_18560).
Step 7: 2-Methoxy-6-all-trans-polyprenyl-1,4-benzoquinol <=> 5-Methoxy-2-methyl-3-(all-trans-polyprenyl)benzene-1,4-diol. S-Adenosyl-L-methionine + 2-Methoxy-6-all-trans-polyprenyl-1,4-benzoquinol <=> S-Adenosyl-L-homocysteine + 5-Methoxy-2-methyl-3-(all-trans-polyprenyl)benzene-1,4-diol (R09737, EC 2.1.1.201). Catalysed by demethylmenaquinone methyltransferase / 2-methoxy-6-polyprenyl-1,4-benzoquinol methylase: ubiE.
Step 8: 5-Methoxy-2-methyl-3-(all-trans-polyprenyl)benzene-1,4-diol <=> 3-Demethylubiquinol. 5-Methoxy-2-methyl-3-(all-trans-polyprenyl)benzene-1,4-diol + Reduced acceptor + Oxygen <=> 3-Demethylubiquinol + Acceptor + H2O (R12067, EC 1.14.99.60). Catalysed by 3-demethoxyubiquinol 3-hydroxylase: RA178_05265.
Step 9: 3-Demethylubiquinol <=> Ubiquinol. S-Adenosyl-L-methionine + 3-Demethylubiquinol <=> S-Adenosyl-L-homocysteine + Ubiquinol (R12657, EC 2.1.1.64). Catalysed by 2-polyprenyl-6-hydroxyphenyl methylase / 3-demethylubiquinone-9 3-methyltransferase: ubiG.

[Ubiquinone biosynthesis, O2-independent, prokaryotes, chorismate (+ polyprenyl-PP) => ubiquinol (module M00989, complete in this genome)]
Step 1: Chorismate <=> 4-Hydroxybenzoate. Reaction R01302 (RA178_00660), as in step 1 of module M00117.
Step 2: 4-Hydroxybenzoate + all-trans-Polyprenyl diphosphate <=> 4-Hydroxy-3-polyprenylbenzoate. Reaction R05000 (ubiA), as in step 2 of module M00117.
Step 3: 4-Hydroxy-3-polyprenylbenzoate <=> 2-Polyprenylphenol. Reaction R04985 (ubiD, RA178_18115), as in step 3 of module M00117.
Step 4: 2-Polyprenylphenol <=> 2-Polyprenyl-6-hydroxyphenol. 2-Polyprenylphenol + Prephenate + Acceptor <=> 2-Polyprenyl-6-hydroxyphenol + Phenylpyruvate + CO2 + Reduced acceptor (R13439, EC 1.97.1.15). Catalysed by 2-(all-trans-polyprenyl)phenol 6-hydroxylase (prephenate) UbiU: RA178_05745; 2-(all-trans-polyprenyl)phenol 6-hydroxylase (prephenate) UbiV: RA178_05740.
Step 5: 2-Polyprenyl-6-hydroxyphenol <=> 2-Polyprenyl-6-methoxyphenol. Reaction R08769 (ubiG), as in step 5 of module M00117.
Step 6: 2-Polyprenyl-6-methoxyphenol <=> 2-Methoxy-6-all-trans-polyprenyl-1,4-benzoquinol. 2-Polyprenyl-6-methoxyphenol + Prephenate + Acceptor <=> 2-Methoxy-6-all-trans-polyprenyl-1,4-benzoquinol + Phenylpyruvate + CO2 + Reduced acceptor (R13440, EC 1.97.1.15). Catalysed by 2-(all-trans-polyprenyl)phenol 6-hydroxylase (prephenate) UbiU: RA178_05745; 2-(all-trans-polyprenyl)phenol 6-hydroxylase (prephenate) UbiV: RA178_05740.
Step 7: 2-Methoxy-6-all-trans-polyprenyl-1,4-benzoquinol <=> 5-Methoxy-2-methyl-3-(all-trans-polyprenyl)benzene-1,4-diol. Reaction R09737 (ubiE), as in step 7 of module M00117.
Step 8: 5-Methoxy-2-methyl-3-(all-trans-polyprenyl)benzene-1,4-diol <=> 3-Demethylubiquinol. 5-Methoxy-2-methyl-3-(all-trans-polyprenyl)benzene-1,4-diol + Prephenate + Acceptor <=> 3-Demethylubiquinol + Phenylpyruvate + CO2 + Reduced acceptor (R13441, EC 1.97.1.15). Catalysed by 2-(all-trans-polyprenyl)phenol 6-hydroxylase (prephenate) UbiU: RA178_05745; 2-(all-trans-polyprenyl)phenol 6-hydroxylase (prephenate) UbiV: RA178_05740.
Step 9: 3-Demethylubiquinol <=> Ubiquinol. Reaction R12657 (ubiG), as in step 9 of module M00117.

[Shikimate pathway, phosphoenolpyruvate + erythrose-4P => chorismate (module M00022, complete in this genome)]
Step 1: Phosphoenolpyruvate + D-Erythrose 4-phosphate <=> 2-Dehydro-3-deoxy-D-arabino-heptonate 7-phosphate. Phosphoenolpyruvate + D-Erythrose 4-phosphate + H2O <=> 2-Dehydro-3-deoxy-D-arabino-heptonate 7-phosphate + Orthophosphate (R01826, EC 2.5.1.54). Catalysed by 3-deoxy-7-phosphoheptulonate synthase: RA178_10075, RA178_16080, aroG (RA178_18690).
Step 2: 2-Dehydro-3-deoxy-D-arabino-heptonate 7-phosphate <=> 3-Dehydroquinate. 2-Dehydro-3-deoxy-D-arabino-heptonate 7-phosphate <=> 3-Dehydroquinate + Orthophosphate (R03083, EC 4.2.3.4). Catalysed by 3-dehydroquinate synthase: aroB (RA178_20760).
Step 3: 3-Dehydroquinate <=> 3-Dehydroshikimate. 3-Dehydroquinate <=> 3-Dehydroshikimate + H2O (R03084, EC 4.2.1.10). Catalysed by 3-dehydroquinate dehydratase II: aroQ (RA178_19415).
Step 4: 3-Dehydroshikimate <=> Shikimate. Shikimate + NADP+ <=> 3-Dehydroshikimate + NADPH + H+ (R02413, EC 1.1.1.25). Catalysed by shikimate dehydrogenase: aroE (RA178_00200).
Step 5: Shikimate <=> Shikimate 3-phosphate. ATP + Shikimate <=> ADP + Shikimate 3-phosphate (R02412, EC 2.7.1.71). Catalysed by shikimate kinase: aroK (RA178_20765).
Step 6: Shikimate 3-phosphate <=> 5-O-(1-Carboxyvinyl)-3-phosphoshikimate. Phosphoenolpyruvate + Shikimate 3-phosphate <=> Orthophosphate + 5-O-(1-Carboxyvinyl)-3-phosphoshikimate (R03460, EC 2.5.1.19). Catalysed by 3-phosphoshikimate 1-carboxyvinyltransferase: aroA (RA178_11145).
Step 7: 5-O-(1-Carboxyvinyl)-3-phosphoshikimate <=> Chorismate. 5-O-(1-Carboxyvinyl)-3-phosphoshikimate <=> Chorismate + Orthophosphate (R01714, EC 4.2.3.5). Catalysed by chorismate synthase: aroC (RA178_08235).

[Tryptophan biosynthesis, chorismate => tryptophan (module M00023, complete in this genome)]
Step 1: Chorismate <=> Anthranilate. Chorismate + Ammonia <=> Anthranilate + Pyruvate + H2O (R00985, EC 4.1.3.27). Catalysed by anthranilate synthase component I: RA178_08460; anthranilate synthase component II: RA178_08455. Alternatively: Chorismate + L-Glutamine <=> Anthranilate + Pyruvate + L-Glutamate (R00986, EC 4.1.3.27). Catalysed by anthranilate synthase component I: RA178_08460; anthranilate synthase component II: RA178_08455.
Step 2: Anthranilate <=> N-(5-Phospho-D-ribosyl)anthranilate. N-(5-Phospho-D-ribosyl)anthranilate + Diphosphate <=> Anthranilate + 5-Phospho-alpha-D-ribose 1-diphosphate (R01073, EC 2.4.2.18). Catalysed by anthranilate phosphoribosyltransferase: trpD (RA178_08450).
Step 3: N-(5-Phospho-D-ribosyl)anthranilate <=> 1-(2-Carboxyphenylamino)-1-deoxy-D-ribulose 5-phosphate (R03509, EC 5.3.1.24). Catalysed by indole-3-glycerol phosphate synthase / phosphoribosylanthranilate isomerase: trpCF (RA178_08445).
Step 4: 1-(2-Carboxyphenylamino)-1-deoxy-D-ribulose 5-phosphate <=> Indoleglycerol phosphate. 1-(2-Carboxyphenylamino)-1-deoxy-D-ribulose 5-phosphate <=> Indoleglycerol phosphate + CO2 + H2O (R03508, EC 4.1.1.48). Catalysed by indole-3-glycerol phosphate synthase / phosphoribosylanthranilate isomerase: trpCF.
Step 5: Indoleglycerol phosphate <=> L-Tryptophan. L-Serine + Indoleglycerol phosphate <=> L-Tryptophan + D-Glyceraldehyde 3-phosphate + H2O (R02722, EC 4.2.1.20). Catalysed by tryptophan synthase alpha chain: trpA (RA178_08435); tryptophan synthase beta chain: trpB (RA178_08440).

[Glyoxylate cycle (module M00012, complete in this genome)]
Step 1: Acetyl-CoA + Oxaloacetate <=> Citrate. Citrate + CoA <=> Acetyl-CoA + H2O + Oxaloacetate (R00351, EC 2.3.3.1, 2.3.3.5). Catalysed by citrate synthase: RA178_09930; 2-methylcitrate synthase: prpC (RA178_20435).
Step 2: Citrate <=> cis-Aconitate. Citrate <=> cis-Aconitate + H2O (R01325, EC 4.2.1.3). Catalysed by aconitate hydratase 2 / 2-methylisocitrate dehydratase: acnB (RA178_19770).
Step 3: cis-Aconitate <=> Isocitrate. Isocitrate <=> cis-Aconitate + H2O (R01900, EC 4.2.1.3). Catalysed by aconitate hydratase 2 / 2-methylisocitrate dehydratase: acnB.
Step 4: Isocitrate <=> Glyoxylate. Isocitrate <=> Succinate + Glyoxylate (R00479, EC 4.1.3.1). Catalysed by isocitrate/methylisocitrate lyase: aceA (RA178_15835).
Step 5: Acetyl-CoA + Glyoxylate <=> (S)-Malate. (S)-Malate + CoA <=> Acetyl-CoA + H2O + Glyoxylate (R00472, EC 2.3.3.9). Catalysed by malate synthase: aceB (RA178_15840).
Step 6: (S)-Malate <=> Oxaloacetate. (S)-Malate + NAD+ <=> Oxaloacetate + NADH + H+ (R00342, EC 1.1.1.37). Catalysed by malate dehydrogenase: mdh (RA178_18595).

[Threonine biosynthesis, aspartate => homoserine => threonine (module M00018, complete in this genome)]
Step 1: L-Aspartate <=> 4-Phospho-L-aspartate. ATP + L-Aspartate <=> ADP + 4-Phospho-L-aspartate (R00480, EC 2.7.2.4). Catalysed by aspartate kinase: RA178_06120, lysC (RA178_18750); bifunctional aspartokinase / homoserine dehydrogenase 1: thrA (RA178_16015); bifunctional aspartokinase / homoserine dehydrogenase 2: RA178_02895.
Step 2: 4-Phospho-L-aspartate <=> L-Aspartate 4-semialdehyde. L-Aspartate 4-semialdehyde + Orthophosphate + NADP+ <=> 4-Phospho-L-aspartate + NADPH + H+ (R02291, EC 1.2.1.11). Catalysed by aspartate-semialdehyde dehydrogenase: RA178_08275.
Step 3: L-Aspartate 4-semialdehyde <=> L-Homoserine. L-Homoserine + NAD+ <=> L-Aspartate 4-semialdehyde + NADH + H+ (R01773, EC 1.1.1.3). Catalysed by bifunctional aspartokinase / homoserine dehydrogenase 1: thrA; bifunctional aspartokinase / homoserine dehydrogenase 2: RA178_02895. Alternatively: L-Homoserine + NADP+ <=> L-Aspartate 4-semialdehyde + NADPH + H+ (R01775, EC 1.1.1.3). Catalysed by bifunctional aspartokinase / homoserine dehydrogenase 1: thrA; bifunctional aspartokinase / homoserine dehydrogenase 2: RA178_02895.
Step 4: L-Homoserine <=> O-Phospho-L-homoserine. ATP + L-Homoserine <=> ADP + O-Phospho-L-homoserine (R01771, EC 2.7.1.39). Catalysed by homoserine kinase: thrB (RA178_16010).
Step 5: O-Phospho-L-homoserine <=> L-Threonine. O-Phospho-L-homoserine + H2O <=> L-Threonine + Orthophosphate (R01466, EC 4.2.3.1). Catalysed by threonine synthase: thrC (RA178_16005).

[Leucine biosynthesis, 2-oxoisovalerate => 2-oxoisocaproate (module M00432, complete in this genome)]
Step 1: 3-Methyl-2-oxobutanoic acid + Acetyl-CoA <=> alpha-Isopropylmalate. alpha-Isopropylmalate + CoA <=> Acetyl-CoA + 3-Methyl-2-oxobutanoic acid + H2O (R01213, EC 2.3.3.13). Catalysed by 2-isopropylmalate synthase: leuA (RA178_02095).
Step 2: alpha-Isopropylmalate <=> (2R,3S)-3-Isopropylmalate. alpha-Isopropylmalate <=> 2-Isopropylmaleate + H2O (R03968, EC 4.2.1.33). Catalysed by 3-isopropylmalate/(R)-2-methylmalate dehydratase large subunit: leuC (RA178_02105); 3-isopropylmalate/(R)-2-methylmalate dehydratase small subunit: leuD (RA178_02110). Then: (2R,3S)-3-Isopropylmalate <=> 2-Isopropylmaleate + H2O (R04001, EC 4.2.1.33). Catalysed by 3-isopropylmalate/(R)-2-methylmalate dehydratase large subunit: leuC; 3-isopropylmalate/(R)-2-methylmalate dehydratase small subunit: leuD.
Step 3: (2R,3S)-3-Isopropylmalate => 4-Methyl-2-oxopentanoate. (2R,3S)-3-Isopropylmalate + NAD+ <=> (2S)-2-Isopropyl-3-oxosuccinate + NADH + H+ (R04426, EC 1.1.1.85). Catalysed by 3-isopropylmalate dehydrogenase: leuB (RA178_02100). Then: 4-Methyl-2-oxopentanoate + CO2 <=> (2S)-2-Isopropyl-3-oxosuccinate (R01652). Non-enzymatic.

[dTDP-L-Rha biosynthesis, Glc-1P => dTDP-L-Rha (module M00793, complete in this genome)]
Step 1: D-Glucose 1-phosphate <=> dTDP-glucose. dTTP + D-Glucose 1-phosphate <=> Diphosphate + dTDP-glucose (R02328, EC 2.7.7.24). Catalysed by glucose-1-phosphate thymidylyltransferase: rfbA (RA178_07515).
Step 2: dTDP-glucose <=> dTDP-4-oxo-6-deoxy-D-glucose. dTDP-glucose <=> dTDP-4-oxo-6-deoxy-D-glucose + H2O (R06513, EC 4.2.1.46). Catalysed by dTDP-glucose 4,6-dehydratase: rfbB (RA178_07510).
Step 3: dTDP-4-oxo-6-deoxy-D-glucose <=> dTDP-4-dehydro-beta-L-rhamnose (R06514, EC 5.1.3.13). Catalysed by dTDP-4-dehydrorhamnose 3,5-epimerase: rfbC (RA178_07615).
Step 4: dTDP-4-dehydro-beta-L-rhamnose <=> dTDP-L-rhamnose. dTDP-L-rhamnose + NADP+ <=> dTDP-4-dehydro-beta-L-rhamnose + NADPH + H+ (R02777, EC 1.1.1.133). Catalysed by dTDP-4-dehydrorhamnose reductase: rfbD (RA178_15030).

[Phenylalanine biosynthesis, chorismate => phenylpyruvate => phenylalanine (module M00024, complete in this genome)]
Step 1: Chorismate <=> Prephenate (R01715, EC 5.4.99.5). Catalysed by chorismate mutase / prephenate dehydratase: RA178_16050; chorismate mutase / prephenate dehydrogenase: tyrA (RA178_16075).
Step 2: Prephenate <=> Phenylpyruvate. Prephenate <=> Phenylpyruvate + H2O + CO2 (R01373, EC 4.2.1.51). Catalysed by chorismate mutase / prephenate dehydratase: RA178_16050.
Step 3: Phenylpyruvate <=> L-Phenylalanine. L-Phenylalanine + 2-Oxoglutarate <=> Phenylpyruvate + L-Glutamate (R00694, EC 2.6.1.1, 2.6.1.57, 2.6.1.9). Catalysed by aspartate aminotransferase: RA178_11140; histidinol-phosphate aminotransferase: hisC; aromatic-amino-acid transaminase: RA178_11705.
